One subsystem of 328812.0 (lanl/friendlyNets), a genome-scale metabolic model of Parabacteroides goldsteinii: 14 reactions and 9 genes.
The model file names no subsystems; reactions are grouped by the subsystem or pathway that their identifiers have in BiGG, VMH, KEGG or MetaCyc, so a group may be only a fragment of its pathway.

1. L-aspartate-4-semialdehyde hydro-lyase [adding pyruvate and cyclizing; (2S,4S)-4-hydroxy-2,3,4,5-tetrahydrodipicolinate-forming], EC 4.3.3.7
   Pyruvate + L-Aspartate4-semialdehyde <=> (2S,4S)-4-Hydroxy-2,3,4,5-tetrahydrodipicolinate + H2O + H+  (cytosol)
   Genes: UBD76634.1

2. 2,3,4,5-tetrahydrodipicolinate:NADP+ 4-oxidoreductase
   H2O + NADP + tetrahydrodipicolinate <=> NADPH + H+ + (2S,4S)-4-Hydroxy-2,3,4,5-tetrahydrodipicolinate  (cytosol)
   Genes: UBD73696.1

3. 2,3,4,5-tetrahydrodipicolinate:NAD+ 4-oxidoreductase, EC 1.17.1.8
   H2O + NAD + tetrahydrodipicolinate <=> NADH + H+ + (2S,4S)-4-Hydroxy-2,3,4,5-tetrahydrodipicolinate  (cytosol)
   Genes: UBD73696.1

4. LL-2,6-Diaminoheptanedioate 2-epimerase, EC 5.1.1.7
   LL-2,6-Diaminopimelate <=> meso-2,6-Diaminopimelate  (cytosol)
   Genes: UBD77179.1

5. UDP-N-acetylmuramoyl-L-alanyl-D-glutamate:(L)-meso-2,6-diaminoheptanedioate gamma-ligase (ADP-forming), EC 6.3.2.13
   UDP-N-acetylmuramoyl-L-alanyl-D-glutamate + ATP + meso-2,6-Diaminopimelate => UDP-N-acetylmuramoyl-L-alanyl-D-gamma-glutamyl-meso-2-6-diaminopimelate + ADP + Phosphate + H+  (cytosol)
   Genes: UBD74415.1

6. UDP-N-acetylmuramoyl-L-alanyl-D-glutamyl-meso-2,6-diaminoheptanedioate:D-alanyl-D-alanine ligase(ADP-forming), EC 6.3.2.10, 6.3.2.15
   ATP + Ala-Ala + UDP-N-acetylmuramoyl-L-alanyl-D-gamma-glutamyl-meso-2-6-diaminopimelate => ADP + Phosphate + H+ + UDP-N-acetylmuramoyl-L-alanyl-D-glutamyl-6-carboxy-L-lysyl-D-alanyl- D-alanine  (cytosol)
   Genes: UBD74401.1 or UBD74343.1

7. meso-2,6-diaminoheptanedioate:NADP+ oxidoreductase (deaminating), EC 1.4.1.16
   H2O + NADP + meso-2,6-Diaminopimelate <=> L-2-Amino-6-oxopimelate + NADPH + NH3 + H+  (cytosol)
   Genes: UBD73134.1

8. rxn03012, EC 3.5.99.-
   L-2-Amino-6-oxopimelate => H2O + H+ + tetrahydrodipicolinate  (cytosol)

9. 2,3,4,5-Tetrahydrodipicolinate:NADP+ oxidoreductase, EC 1.3.1.26
   NADP + tetrahydrodipicolinate <=> NADPH + H+ + Dihydrodipicolinate  (cytosol)
   Genes: UBD73696.1

10. Acetyl-CoA:L-2,3,4,5-tetrahydrodipicolinate N2-acetyltransferase, EC 2.3.1.89
   H2O + Acetyl-CoA + tetrahydrodipicolinate => CoA + L-2-Acetamido-6-oxopimelate  (cytosol)

11. Acetyl-L,L-diaminopimelate aminotransferase, EC 2.6.1.-
   L-2-Acetamido-6-oxopimelate + L-Glutamate => N-acetyl-LL-2,6-diaminopimelate + 2-Oxoglutarate  (cytosol)

12. LL-2,6-diaminoheptanedioate:2-oxoglutarate aminotransferase, EC 2.6.1.83
   2-Oxoglutarate + LL-2,6-Diaminopimelate => tetrahydrodipicolinate + H2O + L-Glutamate + H+  (cytosol)
   Genes: UBD77180.1

13. N6-Acetyl-LL-2,6-diaminoheptanedioate amidohydrolase, EC 3.5.1.47
   H2O + N-acetyl-LL-2,6-diaminopimelate => Acetate + LL-2,6-Diaminopimelate  (cytosol)

14. meso-2,6-diaminoheptanedioate carboxy-lyase (L-lysine-forming), EC 4.1.1.20
   H+ + meso-2,6-Diaminopimelate => CO2 + L-Lysine  (cytosol)
   Genes: UBD72627.1

Genes: UBD77179.1, UBD74415.1, UBD73134.1, UBD72627.1, UBD77180.1, UBD74401.1, UBD74343.1, UBD73696.1, UBD76634.1

Subsystem: Lysine biosynthesis